One subsystem of 1262767.0 (lanl/friendlyNets), a genome-scale metabolic model of Catenibacterium sp. CAG:290: 14 reactions and 13 genes.
The model file names no subsystems; reactions are grouped by the subsystem or pathway that their identifiers have in BiGG, VMH, KEGG or MetaCyc, so a group may be only a fragment of its pathway.

1. CTP:N-acetylneuraminate cytidylyltransferase, EC 2.7.7.43
   Neu5Ac + CTP → CMP-N-acetylneuraminate + PPi + H+  (cytosol)
   Genes: CDE27341.1

2. N-acetylmuramate 6-phosphate hydro-lyase (N-acetyl-D-glucosamine 6-phosphate forming), EC 4.2.1.126
   MurNAc 6-phosphate + H2O ⇌ D-Lactate + H+ + N-Acetyl-D-glucosamine 6-phosphate  (cytosol)
   Genes: CDE27809.1

3. N-Acetyl-D-glucosamine-6-phosphate amidohydrolase, EC 3.5.1.25
   N-Acetyl-D-glucosamine 6-phosphate + H2O ⇌ Acetate + D-Glucosamine phosphate  (cytosol)
   Genes: CDE27735.1

4. D-glucosamine-6-phosphate aminohydrolase (ketol isomerizing), EC 3.5.99.6
   H2O + D-Glucosamine phosphate → NH3 + D-fructose-6-phosphate  (cytosol)
   Genes: CDE28386.1

5. D-Glucosamine 1-phosphate 1,6-phosphomutase, EC 5.4.2.10
   D-Glucosamine1-phosphate ⇌ D-Glucosamine phosphate  (cytosol)
   Genes: CDE27897.1

6. N-Acetyl-D-glucosamine 6-phosphate 2-epimerase, EC 5.1.3.9
   N-Acetyl-D-glucosamine 6-phosphate ⇌ N-Acetylmannosamine 6-phosphate  (cytosol)
   Genes: CDE27345.1

7. ATP:N-acyl-D-mannosamine 6-phosphotransferase, EC 2.7.1.60
   N-Acetyl-D-mannosamine + ATP → N-Acetylmannosamine 6-phosphate + ADP + H+  (cytosol)
   Genes: CDE28239.1

8. UDP-N-acetylmuramate:NADP+ oxidoreductase, EC 1.1.1.158, 1.3.1.98
   NADP + UDP-MurNAc ⇌ UDP-N-acetylglucosamine enolpyruvate + NADPH + H+  (cytosol)
   Genes: CDE28940.1 or CDE28321.1

9. chitobiose N-acetylglucosaminohydrolase, EC 3.2.1.52
   Chitobiose + H2O → 2 N-Acetyl-D-glucosamine  (cytosol)
   Genes: CDE27385.1 or CDE28031.1

10. Acetyl-CoA:D-glucosamine-1-phosphate N-acetyltransferase, EC 2.3.1.157
   D-Glucosamine1-phosphate + Acetyl-CoA → N-Acetyl-D-glucosamine1-phosphate + CoA + H+  (cytosol)
   Genes: CDE28059.1 and CDE28059.1

11. UTP:N-acetyl-alpha-D-glucosamine-1-phosphate uridylyltransferase, EC 2.7.7.23
   UTP + N-Acetyl-D-glucosamine1-phosphate → PPi + UDP-N-acetylglucosamine  (cytosol)
   Genes: CDE28059.1 and CDE28059.1

12. Phosphoenolpyruvate:UDP-N-acetyl-D-glucosamine 1-carboxyvinyl-transferase, EC 2.5.1.7
   UDP-N-acetylglucosamine + Phosphoenolpyruvate → Phosphate + UDP-N-acetylglucosamine enolpyruvate  (cytosol)
   Genes: CDE27679.1

13. UDP-N-acetyl-D-glucosamine 4-epimerase, EC 5.1.3.2, 5.1.3.7
   UDP-N-acetylglucosamine → UDP-N-acetyl-D-galactosamine  (cytosol)

14. UDP-N-acetyl-D-glucosamine 2-epimerase, EC 5.1.3.14
   UDP-N-acetylglucosamine → UDP-N-acetyl-D-mannosamine  (cytosol)

Genes: CDE27341.1, CDE27735.1, CDE27809.1, CDE28239.1, CDE28386.1, CDE27345.1, CDE28940.1, CDE28321.1, CDE27679.1, CDE27385.1, CDE28031.1, CDE28059.1, CDE27897.1

Subsystem: Amino sugar and nucleotide sugar metabolism